One subsystem of Path2Models BMID000000140650, a genome-scale metabolic model of Chloroflexus aurantiacus (strain ATCC 29364 / DSM 637 / Y-400-fl): 87 reactions and 114 genes.
The model assigns no subsystems; reactions are grouped by the KEGG pathway of their KEGG reaction, so a group may be only a fragment of its pathway. Arrows are two-way because the pipeline did not curate directions.

1. ATP:pyruvate 2-O-phosphotransferase, EC 2.7.1.40
   pyruvate + ATP ⇌ H(+) + ADP + phosphoenolpyruvate  (intracellular)
   Genes: Chy400_3375 or Chy400_0752 or MetaCyc_GHIY_3424_MONOMER

2. GTP:pyruvate 2-O-phosphotransferase, EC 2.7.1.40
   H(+) + pyruvate + GTP ⇌ H(+) + GDP(2-) + phosphoenolpyruvate  (intracellular)
   Genes: Chy400_3375 or Chy400_0752

3. 2'-Deoxyguanosine 5'-diphosphate:oxidized-thioredoxin 2'-oxidoreductase, EC 1.17.4.1
   thioredoxin + GDP(2-) ⇌ thioredoxin disulfide + H2O + dGDP  (intracellular)
   Genes: Chy400_1894 or Chy400_3592 or MetaCyc_GHIY_1917_MONOMER or MetaCyc_GHIY_3641_MONOMER

4. ATP:dGMP phosphotransferase, EC 2.7.4.12, 2.7.4.8
   dGDP + ADP ⇌ ATP + dGMP(2-)  (intracellular)
   Genes: Chy400_1690

5. 2'-Deoxyguanosine 5'-monophosphate phosphohydrolase, EC 3.1.3.2, 3.1.3.31, 3.1.3.5, 3.1.3.6, 3.6.1.11
   H2O + dGMP(2-) ⇌ 2'-deoxyguanosine + phosphate  (intracellular)
   Genes: Chy400_2898 or Chy400_4110

6. Deoxyguanosine:orthophosphate ribosyltransferase, EC 2.4.2.1, 2.4.2.4
   guanine + 2-deoxy-alpha-D-ribose 1-phosphate(2-) ⇌ 2'-deoxyguanosine + phosphate  (intracellular)
   Genes: Chy400_3165

7. dGTP triphosphohydrolase, EC 3.1.5.1
   H2O + dGTP(3-) ⇌ H(+) + triphosphate(4-) + 2'-deoxyguanosine  (intracellular)
   Genes: Chy400_3153

8. ATP:deoxyguanosine 5'-phosphotransferase, EC 2.7.1.113, 2.7.1.74
   H(+) + dGMP(2-) + ADP ⇌ ATP + 2'-deoxyguanosine  (intracellular)
   Genes: Chy400_2898 or Chy400_4110

9. 2'-Deoxyguanosine 5'-triphosphate diphosphohydrolase, EC 3.5.4.25, 3.6.1.-, 3.6.1.19, 3.6.1.23, 3.6.1.55, 3.6.1.56
   H2O + dGTP(3-) ⇌ H(+) + diphosphate(3-) + dGMP(2-)  (intracellular)
   Genes: Chy400_0526

10. 5-phosphoribosylamine:diphosphate phospho-alpha-D-ribosyltransferase (glutamate-amidating), EC 2.4.2.14
   H2O + L-glutamine zwitterion + 5-phosphoribosyl diphosphate ⇌ diphosphate(3-) + 5-phosphonato-D-ribosylaminium(1-) + L-glutamate  (intracellular)
   Genes: Chy400_1738 or MetaCyc_GHIY_1758_MONOMER

11. Xanthosine-5'-phosphate:L-glutamine amido-ligase (AMP-forming), EC 6.3.4.1, 6.3.5.2
   H2O + 5'-xanthylate(2-) + ATP + L-glutamine zwitterion ⇌ 2 H(+) + diphosphate(3-) + GMP(3-) + AMP + L-glutamate  (intracellular)
   Genes: Chy400_1062 or MetaCyc_GHIY_1076_MONOMER

12. 5'-Phosphoribosylformylglycinamide:L-glutamine amido-ligase (ADP-forming), EC 6.3.5.3
   H2O + ATP + L-glutamine zwitterion + N(2)-formyl-N(1)-(5-phospho-D-ribosyl)glycinamide(2-) ⇌ H(+) + 2-(Formamido)-N1-(5-prime-phosphoribosyl)acetamidine + ADP + L-glutamate + phosphate  (intracellular)
   Genes: Chy400_0807 or Chy400_3627 or MetaCyc_GHIY_816_MONOMER or MetaCyc_GHIY_3676_MONOMER

13. 2-(Formamido)-N1-(5-phosphoribosyl)acetamidine cyclo-ligase (ADP-forming), EC 6.3.3.1
   H(+) + ATP + 2-(Formamido)-N1-(5-prime-phosphoribosyl)acetamidine ⇌ H(+) + 5-amino-1-(5-phosphonato-D-ribosyl)imidazol-3-ium + ADP + phosphate  (intracellular)
   Genes: Chy400_1382 or MetaCyc_GHIY_1400_MONOMER

14. 5-amino-1-(5-phospho-D-ribosyl)imidazole:carbon-dioxide ligase (ADP-forming), EC 6.3.4.18
   2 H(+) + 5-carboxylatoamino-1-(5-O-phosphonato-D-ribosyl)imidazole(3-) + ADP + phosphate ⇌ ATP + 5-amino-1-(5-phosphonato-D-ribosyl)imidazol-3-ium + bicarbonate  (intracellular)
   Genes: Chy400_2492 or MetaCyc_GHIY_2530_MONOMER

15. 1-(5-phospho-D-ribosyl)-5-amino-4-imidazolecarboxylate carboxy-lyase, EC 4.1.1.21
   2 H(+) + 5-amino-1-(5-phosphonato-D-ribosyl)imidazole-4-carboxylate ⇌ CO(2) + 5-amino-1-(5-phosphonato-D-ribosyl)imidazol-3-ium  (intracellular)
   Genes: MetaCyc_GHIY_2529_MONOMER or MetaCyc_GHIY_2530_MONOMER

16. ATP:carbamate phosphotransferase, EC 2.7.2.2
   2 H(+) + carbamoyl phosphate(2-) + ADP ⇌ CO(2) + NH4(+) + ATP  (intracellular)

17. Deoxyadenosine aminohydrolase, EC 3.5.4.17, 3.5.4.4
   H(+) + H2O + 2'-deoxyadenosine ⇌ NH4(+) + 2'-deoxyinosine  (intracellular)
   Genes: Chy400_0540 or Chy400_3599 or MetaCyc_GHIY_545_MONOMER or MetaCyc_GHIY_2522_MONOMER or MetaCyc_GHIY_3648_MONOMER

18. Deoxyinosine:orthophosphate ribosyltransferase, EC 2.4.2.1, 2.4.2.4
   hypoxanthine + 2-deoxy-alpha-D-ribose 1-phosphate(2-) ⇌ phosphate + 2'-deoxyinosine  (intracellular)
   Genes: Chy400_3165

19. Adenosine aminohydrolase, EC 3.5.4.4
   H(+) + H2O + adenosine ⇌ NH4(+) + inosine  (intracellular)
   Genes: Chy400_0540 or Chy400_3599 or MetaCyc_GHIY_545_MONOMER or MetaCyc_GHIY_2522_MONOMER or MetaCyc_GHIY_3648_MONOMER

20. Inosine 5'-monophosphate phosphohydrolase, EC 3.1.3.1, 3.1.3.31, 3.1.3.5
   inosine + phosphate ⇌ IMP(2-) + H2O  (intracellular)
   Genes: Chy400_2898 or Chy400_4110 or MetaCyc_GHIY_2943_MONOMER

21. IMP:L-aspartate ligase (GDP-forming), EC 6.3.4.4
   H(+) + IMP(2-) + L-aspartate(1-) + GTP ⇌ 2 H(+) + GDP(2-) + N(6)-(1,2-dicarboxylatoethyl)-AMP(4-) + phosphate  (intracellular)
   Genes: Chy400_2095 or MetaCyc_GHIY_2120_MONOMER

22. N6-(1,2-dicarboxyethyl)AMP AMP-lyase (fumarate-forming), EC 4.3.2.2
   AMP + fumarate(2-) ⇌ N(6)-(1,2-dicarboxylatoethyl)-AMP(4-)  (intracellular)
   Genes: Chy400_1277 or MetaCyc_GHIY_1295_MONOMER

23. ATP:GMP phosphotransferase, EC 2.7.4.8
   H(+) + GMP(3-) + ATP ⇌ GDP(2-) + ADP  (intracellular)
   Genes: Chy400_1690 or MetaCyc_GHIY_1710_MONOMER

24. polyribonucleotide:phosphate guanylyltransferase, EC 2.7.7.8
   A 3'-phosphopolynucleotide + phosphate ⇌ GDP(2-) + A 3'-phosphopolynucleotide  (intracellular)
   Genes: Chy400_2208

25. polyribonucleotide:phosphate adenylyltransferase, EC 2.7.7.8
   A 3'-phosphopolynucleotide + phosphate ⇌ A 3'-phosphopolynucleotide + ADP  (intracellular)
   Genes: Chy400_2208

26. ATP:polynucleotide adenylyltransferase, EC 2.7.7.19, 2.7.7.48, 2.7.7.6
   ATP + A 3'-phosphopolynucleotide ⇌ diphosphate(3-) + A 3'-phosphopolynucleotide  (intracellular)
   Genes: Chy400_0948 or Chy400_0949 or Chy400_2583 or Chy400_2696

27. GTP:RNA guanylyltransferase (DNA-directed), EC 2.7.7.48, 2.7.7.6
   A 3'-phosphopolynucleotide + GTP ⇌ diphosphate(3-) + A 3'-phosphopolynucleotide  (intracellular)
   Genes: Chy400_0948 or Chy400_0949 or Chy400_2583 or Chy400_2696

28. Deoxyadenosine 5'-triphosphate:DNA deoxynucleotidyltransferase (DNA-directed), EC 2.7.7.7
   diphosphate(3-) + DNA ⇌ dATP + DNA  (intracellular)
   Genes: Chy400_0368 or Chy400_0559 or Chy400_1111 or Chy400_2607 or Chy400_2852 or Chy400_2948 or Chy400_3315

29. ATP:dADP phosphotransferase, EC 2.7.4.6
   ATP + dADP ⇌ dATP + ADP  (intracellular)
   Genes: Chy400_0752 or Chy400_3375 or MetaCyc_GHIY_761_MONOMER

30. dATP:pyruvate 2-O-phosphotransferase, EC 2.7.1.40
   pyruvate + dATP ⇌ H(+) + dADP + phosphoenolpyruvate  (intracellular)
   Genes: Chy400_3375 or Chy400_0752

31. 2'-Deoxyadenosine 5'-diphosphate:oxidized-thioredoxin 2'-oxidoreductase, EC 1.17.4.1
   thioredoxin + ADP ⇌ thioredoxin disulfide + H2O + dADP  (intracellular)
   Genes: Chy400_1894 or Chy400_3592

32. ATP:dAMP phosphotransferase, EC 2.7.4.11, 2.7.4.3
   dADP + ADP ⇌ ATP + dAMP  (intracellular)
   Genes: Chy400_2577 or Chy400_3202

33. 2'-Deoxyadenosine 5'-monophosphate phosphohydrolase, EC 3.1.3.5
   H2O + dAMP ⇌ 2'-deoxyadenosine + phosphate  (intracellular)
   Genes: Chy400_2898 or Chy400_4110

34. Deoxyadenosine:orthophosphate ribosyltransferase, EC 2.4.2.1, 2.4.2.4
   adenine + 2-deoxy-alpha-D-ribose 1-phosphate(2-) ⇌ 2'-deoxyadenosine + phosphate  (intracellular)
   Genes: Chy400_3165

35. ATP:deoxyadenosine 5'-phosphotransferase, EC 2.7.1.74, 2.7.1.76
   H(+) + dAMP + ADP ⇌ ATP + 2'-deoxyadenosine  (intracellular)
   Genes: Chy400_2898 or Chy400_4110

36. dGTP:pyruvate 2-O-phosphotransferase, EC 2.7.1.40
   pyruvate + dGTP(3-) ⇌ H(+) + dGDP + phosphoenolpyruvate  (intracellular)
   Genes: Chy400_3375 or Chy400_0752

37. ATP:dGDP phosphotransferase, EC 2.7.4.6
   H(+) + ATP + dGDP ⇌ dGTP(3-) + ADP  (intracellular)
   Genes: Chy400_0752 or Chy400_3375 or MetaCyc_GHIY_761_MONOMER

38. Deoxyguanosine 5'-triphosphate:DNA deoxynucleotidyltransferase (DNA-directed), EC 2.7.7.7
   diphosphate(3-) + DNA ⇌ dGTP(3-) + DNA  (intracellular)
   Genes: Chy400_0368 or Chy400_0559 or Chy400_1111 or Chy400_2607 or Chy400_2852 or Chy400_2948 or Chy400_3315

39. AMP:diphosphate phospho-D-ribosyltransferase, EC 2.4.2.7, 2.4.2.8
   adenine + 5-phosphoribosyl diphosphate ⇌ diphosphate(3-) + AMP  (intracellular)
   Genes: Chy400_0291 or MetaCyc_GHIY_294_MONOMER

40. Xanthosine-5'-phosphate:ammonia ligase (AMP-forming), EC 6.3.4.1, 6.3.5.2
   2 H(+) + diphosphate(3-) + GMP(3-) + AMP ⇌ NH4(+) + 5'-xanthylate(2-) + ATP  (intracellular)
   Genes: Chy400_1062 or MetaCyc_GHIY_1076_MONOMER

41. Guanine aminohydrolase, EC 3.5.4.3
   H(+) + H2O + guanine ⇌ NH4(+) + 9H-xanthine  (intracellular)
   Genes: MetaCyc_GHIY_2081_MONOMER

42. Xanthosine:orthophosphate ribosyltransferase, EC 2.4.2.-, 2.4.2.1
   9H-xanthine + alpha-D-ribose 1-phosphate(2-) ⇌ xanthosine + phosphate  (intracellular)
   Genes: Chy400_3165 or MetaCyc_GHIY_3212_MONOMER

43. Xanthosine 5'-phosphate phosphohydrolase, EC 3.1.3.5
   H2O + 5'-xanthylate(2-) ⇌ xanthosine + phosphate  (intracellular)
   Genes: Chy400_2898 or Chy400_4110 or MetaCyc_GHIY_2943_MONOMER

44. Xanthosine ribohydrolase, EC 3.2.2.1
   H2O + xanthosine ⇌ 9H-xanthine + beta-D-ribose  (intracellular)
   Genes: Chy400_0519

45. Adenosine ribohydrolase, EC 3.2.2.1, 3.2.2.7, 3.2.2.8
   H2O + adenosine ⇌ adenine + beta-D-ribose  (intracellular)
   Genes: Chy400_0519 or Chy400_3165

46. Inosine ribohydrolase, EC 3.2.2.1, 3.2.2.2, 3.2.2.8
   H2O + inosine ⇌ hypoxanthine + beta-D-ribose  (intracellular)
   Genes: Chy400_0519

47. Guanosine ribohydrolase, EC 3.2.2.1, 3.2.2.2, 3.2.2.8
   H2O + guanosine ⇌ guanine + beta-D-ribose  (intracellular)
   Genes: Chy400_0519

48. GMP:diphosphate 5-phospho-alpha-D-ribosyltransferase, EC 2.4.2.22, 2.4.2.7, 2.4.2.8
   guanine + 5-phosphoribosyl diphosphate ⇌ diphosphate(3-) + GMP(3-)  (intracellular)
   Genes: Chy400_2199 or Chy400_1541 or Chy400_0291 or MetaCyc_GHIY_1561_MONOMER or MetaCyc_GHIY_2228_MONOMER

49. Guanosine 5'-monophosphate phosphohydrolase, EC 3.1.3.1, 3.1.3.2, 3.1.3.25, 3.1.3.31, 3.1.3.5, 3.1.3.6, 3.6.1.11
   guanosine + phosphate ⇌ GMP(3-) + H2O  (intracellular)
   Genes: Chy400_2898 or Chy400_4110 or MetaCyc_GHIY_2943_MONOMER

50. GTP diphosphohydrolase (diphosphate-forming), EC 3.5.4.25, 3.6.1.19, 3.6.1.55, 3.6.1.8, 3.6.1.9
   H2O + GTP ⇌ H(+) + diphosphate(3-) + GMP(3-)  (intracellular)
   Genes: Chy400_0526

51. IMP:diphosphate phospho-D-ribosyltransferase, EC 2.4.2.8
   hypoxanthine + 5-phosphoribosyl diphosphate ⇌ diphosphate(3-) + IMP(2-)  (intracellular)
   Genes: Chy400_2199 or MetaCyc_GHIY_1561_MONOMER or MetaCyc_GHIY_2228_MONOMER

52. IMP:NAD+ oxidoreductase, EC 1.1.1.205
   H(+) + NADH(2-) + 5'-xanthylate(2-) ⇌ IMP(2-) + H2O + NAD(+)  (intracellular)
   Genes: Chy400_0666 or MetaCyc_GHIY_674_MONOMER

53. Inosine 5'-triphosphate pyrophosphohydrolase, EC 3.6.1.-, 3.6.1.19, 3.6.1.8
   H2O + ITP(3-) ⇌ H(+) + diphosphate(3-) + IMP(2-)  (intracellular)
   Genes: Chy400_0526

54. IMP 1,2-hydrolase (decyclizing), EC 2.1.2.3, 3.5.4.10
   IMP(2-) + H2O ⇌ 5-formamido-1-(5-phospho-D-ribosyl)imidazole-4-carboxamide(2-)  (intracellular)
   Genes: Chy400_2219 or MetaCyc_GHIY_2248_MONOMER

55. 10-Formyltetrahydrofolate:5'-phosphoribosyl-5-amino-4-imidazolecarboxamide formyltransferase, EC 2.1.2.3
   10-formyltetrahydrofolate(2-) + 5-amino-1-(5-phospho-D-ribosyl)imidazole-4-carboxamide(2-) ⇌ 5-formamido-1-(5-phospho-D-ribosyl)imidazole-4-carboxamide(2-) + (6S)-5,6,7,8-tetrahydrofolate  (intracellular)
   Genes: Chy400_2219 or Chy400_0680 or Chy400_2847 or MetaCyc_GHIY_2248_MONOMER

56. 5-formaminoimidazole-4-carboxamide-1-beta-D-ribofuranosyl 5'-monophosphate synthetase, EC 6.3.4.-
   ATP + 5-amino-1-(5-phospho-D-ribosyl)imidazole-4-carboxamide(2-) + formate ⇌ 5-formamido-1-(5-phospho-D-ribosyl)imidazole-4-carboxamide(2-) + ADP + phosphate  (intracellular)
   Genes: Chy400_2219

57. 10-Formyltetrahydrofolate:5'-phosphoribosylglycinamide formyltransferase, EC 2.1.2.2
   H(+) + N(2)-formyl-N(1)-(5-phospho-D-ribosyl)glycinamide(2-) + (6S)-5,6,7,8-tetrahydrofolate ⇌ 10-formyltetrahydrofolate(2-) + N(1)-(5-phospho-D-ribosyl)glycinamide(1-)  (intracellular)
   Genes: Chy400_0680 or Chy400_2219 or Chy400_2847 or MetaCyc_GHIY_688_MONOMER

58. 5-Phospho-D-ribosylamine:glycine ligase (ADP-forming), EC 6.3.4.13
   H(+) + N(1)-(5-phospho-D-ribosyl)glycinamide(1-) + ADP + phosphate ⇌ glycine + ATP + 5-phosphonato-D-ribosylaminium(1-)  (intracellular)
   Genes: Chy400_0679 or Chy400_3542 or MetaCyc_GHIY_2189_MONOMER or MetaCyc_GHIY_687_MONOMER or MetaCyc_GHIY_3591_MONOMER

59. 5'-Inosinate phosphoribohydrolase, EC 3.2.2.12
   hypoxanthine + D-ribose 5-phosphate ⇌ IMP(2-) + H2O  (intracellular)
   Genes: Chy400_2199

60. XMP:pyrophosphate phosphoribosyltransferase, EC 2.4.2.22, 2.4.2.8
   9H-xanthine + 5-phosphoribosyl diphosphate ⇌ diphosphate(3-) + 5'-xanthylate(2-)  (intracellular)
   Genes: Chy400_2199 or Chy400_1541 or MetaCyc_GHIY_1561_MONOMER

61. ATP:sulfate adenylyltransferase, EC 2.7.7.4
   H(+) + ATP + sulfate ⇌ diphosphate(3-) + adenosine 5'-phosphosulfate  (intracellular)
   Genes: Chy400_0746 or Chy400_2278 or MetaCyc_GHIY_261_MONOMER or MetaCyc_GHIY_754_MONOMER or MetaCyc_GHIY_2307_MONOMER

62. ATP:adenylylsulfate 3'-phosphotransferase, EC 2.7.1.25
   H(+) + 3'-phosphoadenosine-5'-phosphosulfate + ADP ⇌ adenosine 5'-phosphosulfate + ATP  (intracellular)
   Genes: Chy400_0748 or MetaCyc_GHIY_756_MONOMER

63. XTP pyrophosphohydrolase, EC 3.6.1.-, 3.6.1.19
   H(+) + diphosphate(3-) + 5'-xanthylate(2-) ⇌ XTP(3-) + H2O  (intracellular)
   Genes: Chy400_0526

64. 2'-Deoxyinosine-5'-triphosphate pyrophosphohydrolase, EC 3.6.1.-, 3.6.1.19
   dITP + H2O ⇌ H(+) + diphosphate(3-) + dIMP  (intracellular)
   Genes: Chy400_0526

65. 1-(5'-Phosphoribosyl)-5-amino-4-imidazolecarboxamide:pyrophosphate phosphoribosyltransferase, EC 2.4.2.7
   5-phosphoribosyl diphosphate + 5-amino-4-imidazolecarboxyamide ⇌ diphosphate(3-) + 5-amino-1-(5-phospho-D-ribosyl)imidazole-4-carboxamide(2-)  (intracellular)
   Genes: Chy400_0291

66. 1-(5'-Phosphoribosyl)-5-amino-4-(N-succinocarboxamide)-imidazole AMP-lyase, EC 4.3.2.2
   (2S)-2-[5-amino-1-(5-O-phosphonato-beta-D-ribosyl)imidazole-4-carboxamido]succinate ⇌ 5-amino-1-(5-phospho-D-ribosyl)imidazole-4-carboxamide(2-) + fumarate(2-)  (intracellular)
   Genes: Chy400_1277 or MetaCyc_GHIY_1295_MONOMER

67. guanosine-3',5'-bis(diphosphate) 3'-diphosphohydrolase, EC 3.1.7.2
   H(+) + guanosine 3',5'-bis(diphosphate) + H2O ⇌ diphosphate(3-) + GDP(2-)  (intracellular)
   Genes: MetaCyc_GHIY_1583_MONOMER

68. ATP:GDP phosphotransferase, EC 2.7.4.6, 2.7.4.8
   H(+) + GTP + ADP ⇌ ATP + GDP(2-)  (intracellular)
   Genes: Chy400_0752 or Chy400_3375

69. GTP phosphohydrolase, EC 3.6.1.15, 3.6.1.3, 3.6.1.5, 3.6.5.-, 3.6.5.1, 3.6.5.2, 3.6.5.3, 3.6.5.4, 3.6.5.5, 3.6.5.6, 3.6.5.n1
   H(+) + H2O + GTP ⇌ H(+) + GDP(2-) + phosphate  (intracellular)
   Genes: MetaCyc_GHIY_1385_MONOMER or MetaCyc_GHIY_974_MONOMER

70. GTP diphosphate-lyase (cyclizing; 3',5'-cyclic-GMP-forming), EC 4.6.1.1, 4.6.1.2
   diphosphate(3-) + 3',5'-cyclic GMP(1-) ⇌ GTP  (intracellular)
   Genes: MetaCyc_GHIY_1252_MONOMER or MetaCyc_GHIY_1539_MONOMER or MetaCyc_GHIY_2037_MONOMER or MetaCyc_GHIY_2464_MONOMER or MetaCyc_GHIY_3644_MONOMER or MetaCyc_GHIY_3848_MONOMER

71. ATP diphosphate-lyase (cyclizing; 3',5'-cyclic-AMP-forming), EC 4.6.1.1
   ATP ⇌ diphosphate(3-) + 3',5'-cyclic AMP(1-)  (intracellular)
   Genes: MetaCyc_GHIY_2464_MONOMER or MetaCyc_GHIY_3848_MONOMER

72. hypoxanthine:NAD+ oxidoreductase, EC 1.1.1.204, 1.17.1.4
   H2O + hypoxanthine + NAD(+) ⇌ H(+) + NADH(2-) + 9H-xanthine  (intracellular)
   Genes: MetaCyc_GHIY_3301_MONOMER

73. guanosine:phosphate alpha-D-ribosyltransferase, EC 2.4.2.1, 2.4.2.15
   guanine + alpha-D-ribose 1-phosphate(2-) ⇌ guanosine + phosphate  (intracellular)
   Genes: Chy400_3165 or MetaCyc_GHIY_3212_MONOMER

74. inosine:phosphate alpha-D-ribosyltransferase, EC 2.4.2.1, 2.4.2.15, 2.4.2.44
   hypoxanthine + alpha-D-ribose 1-phosphate(2-) ⇌ inosine + phosphate  (intracellular)
   Genes: Chy400_3165 or MetaCyc_GHIY_3212_MONOMER

75. Adenosine:phosphate alpha-D-ribosyltransferase, EC 2.4.2.1, 2.4.2.28
   adenosine + phosphate ⇌ adenine + alpha-D-ribose 1-phosphate(2-)  (intracellular)
   Genes: Chy400_3165 or Chy400_0519

76. ATP:D-ribose-5-phosphate diphosphotransferase, EC 2.7.6.1
   H(+) + AMP + 5-phosphoribosyl diphosphate ⇌ ATP + D-ribose 5-phosphate  (intracellular)
   Genes: Chy400_2367 or Chy400_3888 or MetaCyc_GHIY_2400_MONOMER or MetaCyc_GHIY_3941_MONOMER

77. 1-(5-Phosphoribosyl)-5-amino-4-carboxyimidazole:L-aspartate ligase (ADP-forming), EC 6.3.2.6
   H(+) + (2S)-2-[5-amino-1-(5-O-phosphonato-beta-D-ribosyl)imidazole-4-carboxamido]succinate + ADP + phosphate ⇌ ATP + L-aspartate(1-) + 5-amino-1-(5-phosphonato-D-ribosyl)imidazole-4-carboxylate  (intracellular)
   Genes: Chy400_1381 or MetaCyc_GHIY_1399_MONOMER

78. 5-carboxyamino-1-(5-phospho-D-ribosyl)imidazole carboxymutase, EC 5.4.99.18
   5-amino-1-(5-phosphonato-D-ribosyl)imidazole-4-carboxylate ⇌ 5-carboxylatoamino-1-(5-O-phosphonato-D-ribosyl)imidazole(3-)  (intracellular)
   Genes: Chy400_2491

79. ATP:ADP phosphatransferase, EC 2.4.2.12, 2.7.4.6, 3.6.4.10
   ATP + ADP ⇌ ATP + ADP  (intracellular)
   Genes: Chy400_0752 or Chy400_3375

80. ATP:AMP phosphotransferase, EC 2.7.4.3
   AMP + ATP ⇌ 2 ADP  (intracellular)
   Genes: Chy400_2577 or Chy400_3202 or MetaCyc_GHIY_3249_MONOMER or MetaCyc_GHIY_2615_MONOMER

81. ATP:adenosine 5'-phosphotransferase, EC 2.7.1.20, 2.7.1.74
   H(+) + AMP + ADP ⇌ adenosine + ATP  (intracellular)
   Genes: Chy400_3269 or Chy400_2898 or Chy400_4110

82. Adenosine 5'-monophosphate phosphohydrolase, EC 3.1.3.1, 3.1.3.2, 3.1.3.31, 3.1.3.5, 3.1.3.6, 3.6.1.11, 3.6.1.5, 3.6.1.9
   adenosine + phosphate ⇌ AMP + H2O  (intracellular)
   Genes: Chy400_2898 or Chy400_4110 or Chy400_3269 or MetaCyc_GHIY_2943_MONOMER

83. ATP:IDP phosphotransferase, EC 2.7.4.6
   H(+) + ATP + IDP ⇌ ITP(3-) + ADP  (intracellular)
   Genes: Chy400_0752

84. guanosine 3'-diphosphate 5'-triphosphate 5'-phosphohydrolase, EC 3.6.1.11, 3.6.1.40
   2 H(+) + guanosine 3',5'-bis(diphosphate) + phosphate ⇌ H(+) + guanosine 3'-diphosphate 5'-triphosphate + H2O  (intracellular)
   Genes: Chy400_3686 or MetaCyc_GHIY_3734_MONOMER

85. ATP:GTP 3'-diphosphotransferase, EC 2.7.6.5
   H(+) + AMP + guanosine 3'-diphosphate 5'-triphosphate ⇌ ATP + GTP  (intracellular)
   Genes: Chy400_1563 or MetaCyc_GHIY_1583_MONOMER

86. ATP:dIDP phosphotransferase, EC 2.7.4.6
   dIDP + ATP ⇌ dITP + ADP  (intracellular)
   Genes: Chy400_0752

87. ATP phosphohydrolase, EC 3.6.3.6
   H2O + ATP ⇌ H(+) + ADP + phosphate  (intracellular)
   Genes: MetaCyc_GHIY_66_MONOMER or MetaCyc_GHIY_566_MONOMER or MetaCyc_GHIY_1089_MONOMER or MetaCyc_GHIY_1719_MONOMER or MetaCyc_GHIY_2040_MONOMER or MetaCyc_GHIY_3090_MONOMER or MetaCyc_GHIY_3270_MONOMER or MetaCyc_GHIY_3721_MONOMER or MetaCyc_GHIY_2229_MONOMER or MetaCyc_GHIY_3006_MONOMER or MetaCyc_GHIY_3170_MONOMER

Genes: Chy400_3375, Chy400_0752, MetaCyc_GHIY_3424_MONOMER, Chy400_2367, Chy400_3888, MetaCyc_GHIY_2400_MONOMER, MetaCyc_GHIY_3941_MONOMER, Chy400_1894, Chy400_3592, MetaCyc_GHIY_1917_MONOMER, MetaCyc_GHIY_3641_MONOMER, Chy400_1738, MetaCyc_GHIY_1758_MONOMER, Chy400_0679, Chy400_3542, MetaCyc_GHIY_2189_MONOMER, MetaCyc_GHIY_687_MONOMER, MetaCyc_GHIY_3591_MONOMER, Chy400_0680, Chy400_2219, Chy400_2847, MetaCyc_GHIY_688_MONOMER, Chy400_1382, MetaCyc_GHIY_1400_MONOMER, MetaCyc_GHIY_2248_MONOMER, Chy400_1277, MetaCyc_GHIY_1295_MONOMER, Chy400_1381, MetaCyc_GHIY_1399_MONOMER, Chy400_2208, Chy400_0948, Chy400_0949, Chy400_2583, Chy400_2696, Chy400_0368, Chy400_0559, Chy400_1111, Chy400_2607, Chy400_2852, Chy400_2948, Chy400_3315, MetaCyc_GHIY_761_MONOMER, Chy400_2577, Chy400_3202, MetaCyc_GHIY_3249_MONOMER, MetaCyc_GHIY_2615_MONOMER, Chy400_2095, MetaCyc_GHIY_2120_MONOMER, Chy400_2898, Chy400_4110, Chy400_3269, MetaCyc_GHIY_2943_MONOMER, Chy400_0291, MetaCyc_GHIY_294_MONOMER, Chy400_0540, Chy400_3599, MetaCyc_GHIY_545_MONOMER, MetaCyc_GHIY_2522_MONOMER, MetaCyc_GHIY_3648_MONOMER, Chy400_3165, MetaCyc_GHIY_3212_MONOMER, Chy400_0519, Chy400_0666, MetaCyc_GHIY_674_MONOMER, Chy400_1062, MetaCyc_GHIY_1076_MONOMER, Chy400_2199, MetaCyc_GHIY_1561_MONOMER, MetaCyc_GHIY_2228_MONOMER, Chy400_1541, Chy400_1690, MetaCyc_GHIY_1710_MONOMER, Chy400_3686, MetaCyc_GHIY_3734_MONOMER, Chy400_1563, MetaCyc_GHIY_1583_MONOMER, Chy400_0746, Chy400_2278, MetaCyc_GHIY_261_MONOMER, MetaCyc_GHIY_754_MONOMER, MetaCyc_GHIY_2307_MONOMER, Chy400_0748, MetaCyc_GHIY_756_MONOMER, Chy400_0807, Chy400_3627, MetaCyc_GHIY_816_MONOMER, MetaCyc_GHIY_3676_MONOMER, Chy400_0526, Chy400_3153, Chy400_2492, MetaCyc_GHIY_2530_MONOMER, Chy400_2491, MetaCyc_GHIY_66_MONOMER, MetaCyc_GHIY_566_MONOMER, MetaCyc_GHIY_1089_MONOMER, MetaCyc_GHIY_1719_MONOMER, MetaCyc_GHIY_2040_MONOMER, MetaCyc_GHIY_3090_MONOMER, MetaCyc_GHIY_3270_MONOMER, MetaCyc_GHIY_3721_MONOMER, MetaCyc_GHIY_2229_MONOMER, MetaCyc_GHIY_3006_MONOMER, MetaCyc_GHIY_3170_MONOMER, MetaCyc_GHIY_1385_MONOMER, MetaCyc_GHIY_974_MONOMER, MetaCyc_GHIY_2081_MONOMER, MetaCyc_GHIY_3301_MONOMER, MetaCyc_GHIY_1252_MONOMER, MetaCyc_GHIY_1539_MONOMER, MetaCyc_GHIY_2037_MONOMER, MetaCyc_GHIY_2464_MONOMER, MetaCyc_GHIY_3644_MONOMER, MetaCyc_GHIY_3848_MONOMER, MetaCyc_GHIY_2529_MONOMER

Subsystem: Purine metabolism